262209.27 (emmamglass/ProbioticsAndWomensHealth): Cyanoamino acid metabolism
Organism: Janibacter melonis
5 reactions and 7 genes.
The model file names no subsystems; reactions are grouped by the subsystem or pathway that their identifiers have in BiGG, VMH, KEGG or MetaCyc, so a group may be only a fragment of its pathway.
Gene identifiers with a prefix, such as jme:EEW87_011650, appear to be sequence matches in KEGG and can belong to other species.

1. (R)-Prunasin beta-D-glucohydrolase (rxn15343_c), EC 3.2.1.118
   H2O + (R)-Prunasin ⇌ Mandelonitrile + ALPHA-D-GLUCOSE  (cytosol)
   Genes: jme:EEW87_011650 or now:GBF35_11770 or lxl:KDY119_00151

2. amygdalin beta-glucosidase (rxn15387_c), EC 3.2.1.117
   (R)-Prunasin + ALPHA-D-GLUCOSE ⇌ (R)-Amygdalin + H2O  (cytosol)
   Genes: jme:EEW87_011650 or now:GBF35_11770 or lxl:KDY119_00151

3. (5-Glutamyl)-peptide:amino-acid 5-glutamyltransferase (rxn02791_c), EC 2.3.2.2
   L-3-Cyanoalanine + L-Glutamate ⇌ gamma-Glutamyl-beta-cyanoalanine + H2O  (cytosol)
   Genes: jme:EEW87_011035 or jme:EEW87_000345 or jme:EEW87_015040

4. alpha-Aminopropiononitrile aminohydrolase (rxn15410_c), EC 3.5.5.1
   alpha-Aminopropiononitrile + 2 H2O + H+ ⇌ NH3 + D-Alanine  (cytosol)
   Genes: ges:VT84_22790

5. gamma-Amino-gamma-cyanobutanoate aminohydrolase (rxn15274_c), EC 3.5.5.1
   4-Amino-4-cyanobutanoic acid + 2 H2O ⇌ NH3 + D-Glutamate  (cytosol)
   Genes: ges:VT84_22790

Genes: jme:EEW87_011650, now:GBF35_11770, lxl:KDY119_00151, jme:EEW87_011035, jme:EEW87_000345, jme:EEW87_015040, ges:VT84_22790